AGORA2 Enterococcus faecium E1258: Nucleotide interconversion
Organism: Enterococcus faecium E1258
60 reactions and 32 genes.

1. Adenylate Kinase (ADK1), EC 2.7.4.3
   AMP + ATP ⇌ 2 ADP  (cytosol)
   Genes: 1138892.3.1693_17.peg

2. Adentylate Kinase (GTP) (ADK3), EC 2.7.4.10, 2.7.4.4
   AMP + GTP ⇌ ADP + GDP  (cytosol)
   Genes: 1138892.3.1693_17.peg

3. Adenylate Cyclase (ADNCYC), EC 4.6.1.1
   ATP → 3,5-cyclic AMP(1-) + Diphosphate  (cytosol)
   Genes: OGW_RS17200 or OGW_RS17200

4. ADPribose Diphosphatase (ADPRDP), EC 3.6.1.13
   ADPribose + H2O → AMP + 2 H+ + alpha-D-Ribose 5-phosphate  (cytosol)
   Genes: OGW_RS09285

5. 3, 5-Bisphosphate Nucleotidase (BPNT), EC 3.1.3.7, 3.1.3.97
   H2O + adenosine 3,5-bismonophosphate(4-) → AMP + phosphate  (cytosol)

6. ATPcytidine 5-Phosphotransferase (CYTDK1), EC 2.7.1.213, 2.7.1.48
   ATP + Cytidine → ADP + CMP + H+  (cytosol)
   Genes: OGW_RS13890

7. cytidine kinase (GTP) (CYTDK2), EC 2.7.1.213, 2.7.1.48
   Cytidine + GTP → CMP + GDP + H+  (cytosol)
   Genes: OGW_RS13890

8. Cytidylate Kinase (CMP) (CYTK1), EC 2.7.4.14, 2.7.4.25
   ATP + CMP ⇌ ADP + CDP  (cytosol)
   Genes: OGW_RS11950

9. adenylate kinase (CTP) (ADK5)
   AMP + CTP ⇌ ADP + CDP  (cytosol)
   Genes: 1138892.3.1693_17.peg

10. Nucleoside-Diphosphate Kinase (ATP:CDP) (NDPK3), EC 2.7.4.6
   ATP + CDP ⇌ ADP + CTP  (cytosol)
   Genes: OGW_RS08855

11. ribonucleoside-triphosphate reductase (CTP) (RNTR3), EC 1.17.4.2
   CTP + Reduced thioredoxin → dCTP + H2O + Oxidized thioredoxin  (cytosol)
   Genes: OGW_RS15760

12. adenylate kinase (dCTP) (ADK8)
   AMP + dCTP ⇌ ADP + dCDP  (cytosol)
   Genes: 1138892.3.1693_17.peg

13. Cytidylate Kinase (dCMP) (CYTK2), EC 2.7.4.13, 2.7.4.14, 2.7.4.25
   ATP + dCMP ⇌ ADP + dCDP  (cytosol)
   Genes: OGW_RS11950

14. Nucleoside-Diphosphate Kinase (ATP:dCDP) (NDPK7), EC 2.7.4.6
   ATP + dCDP ⇌ ADP + dCTP  (cytosol)
   Genes: OGW_RS08855

15. Ribonucleoside-Diphosphate Reductase (CDP) (RNDR3), EC 1.17.4.1
   CDP + Reduced thioredoxin → dCDP + H2O + Oxidized thioredoxin  (cytosol)
   Genes: OGW_RS08765 and OGW_RS17015 and OGW_RS17020

16. Deoxyadenosine Kinase (DADNK), EC 2.7.1.145, 2.7.1.74, 2.7.1.76
   ATP + 2-deoxyadenosine → ADP + dAMP(2-) + H+  (cytosol)
   Genes: (OGW_RS13655 or OGW_RS08895 or OGW_RS12700) and (OGW_RS13655 or OGW_RS08895 or OGW_RS12700)

17. ATP:AMP Phosphotransferase Ec:2.7.4.11 (r0345)
   ATP + dAMP(2-) ⇌ ADP + dADP  (cytosol)
   Genes: OGW_RS14315

18. adenylate kinase (dATP) (ADK7)
   AMP + dATP ⇌ ADP + dADP  (cytosol)
   Genes: 1138892.3.1693_17.peg

19. guanylate kinase (GMPdATP) (GK2), EC 2.7.4.8
   dATP + GMP ⇌ dADP + GDP  (cytosol)
   Genes: OGW_RS10470 or OGW_RS18045

20. Nucleoside-Diphosphate Kinase (ATP:dADP) (NDPK8), EC 2.7.4.6
   ATP + dADP ⇌ ADP + dATP  (cytosol)
   Genes: OGW_RS08855

21. Deoxyuridine Kinase (ATP:Deoxyuridine) (DURIK1), EC 2.7.1.145, 2.7.1.21
   ATP + Deoxyuridine → ADP + dUMP + H+  (cytosol)
   Genes: OGW_RS16600

22. Thymidylate Synthase (TMDS), EC 2.1.1.45
   dUMP + 5,10-Methylenetetrahydrofolate → 7,8-Dihydrofolate + dTMP  (cytosol)
   Genes: 1138892.3.1206_20.peg

23. DTMP Kinase (DTMPK), EC 2.7.4.12, 2.7.4.13, 2.7.4.9
   ATP + dTMP → ADP + dTDP  (cytosol)
   Genes: OGW_RS15800

24. adenylate kinase (dTTP) (ADK10)
   AMP + dTTP ⇌ ADP + dTDP  (cytosol)
   Genes: 1138892.3.1693_17.peg

25. Nucleoside-Diphosphate Kinase (ATP:dTDP) (NDPK4), EC 2.7.4.6
   ATP + dTDP ⇌ ADP + dTTP  (cytosol)
   Genes: OGW_RS08855

26. Deoxyuridine Phosphorylase (DURIPP), EC 2.4.2.1, 2.4.2.2, 2.4.2.3, 2.4.2.4
   Deoxyuridine + phosphate ⇌ 2-Deoxy-D-ribose 1-phosphate + uracil  (cytosol)
   Genes: (OGW_RS14470 or OGW_RS14465) or OGW_RS14510

27. Guanosine ribohydrolase (GNNUC), EC 3.2.2.1
   Guanosine + H2O → Guanine + D-ribose  (cytosol)
   Genes: OGW_RS12335

28. Inosine hydrolase (INSH), EC 3.2.2.8
   H2O + Inosine → Hypoxanthine + D-ribose  (cytosol)
   Genes: OGW_RS12335

29. Nucleoside-Diphosphate Kinase (ATP:GDP) (NDPK1), EC 2.7.4.6
   ATP + GDP ⇌ ADP + GTP  (cytosol)
   Genes: OGW_RS08855

30. Nucleoside-Diphosphate Kinase (ATP:UDP) (NDPK2), EC 2.7.4.6
   ATP + UDP ⇌ ADP + UTP  (cytosol)
   Genes: 1138892.3.570_16.peg

31. CTP Synthase (NH3) (CTPS1), EC 6.3.4.2
   ATP + Ammonium + UTP → ADP + CTP + 2 H+ + phosphate  (cytosol)
   Genes: OGW_RS15910

32. UTPcytidine 5-phosphotransferase (CYTDK4), EC 2.7.1.48
   Cytidine + UTP → CMP + H+ + UDP  (cytosol)
   Genes: OGW_RS13890

33. ribonucleoside-triphosphate reductase (UTP) (RNTR4), EC 1.17.4.2
   Reduced thioredoxin + UTP → dUTP + H2O + Oxidized thioredoxin  (cytosol)
   Genes: OGW_RS15760

34. adenylate kinase (dUTP) (ADK11)
   AMP + dUTP ⇌ ADP + dUDP  (cytosol)
   Genes: 1138892.3.1693_17.peg

35. Nucleoside-Diphosphate Kinase (ATP:dUDP) (NDPK6), EC 2.7.4.6
   ATP + dUDP ⇌ ADP + dUTP  (cytosol)
   Genes: OGW_RS08855

36. Uridine triphosphate:AMP phosphotransferase (UTPATPT), EC 2.7.4.10
   AMP + UTP ⇌ ADP + UDP  (cytosol)
   Genes: 1138892.3.1693_17.peg

37. Purine-Nucleoside Phosphorylase (Adenosine) (PUNP1), EC 2.4.2.1
   Adenosine + phosphate ⇌ Adenine + alpha-D-Ribose 1-phosphate  (cytosol)
   Genes: OGW_RS14465 or OGW_RS14470

38. adenine deaminase (ADD), EC 3.5.4.2
   Adenine + H2O + H+ → Hypoxanthine + Ammonium  (cytosol)
   Genes: OGW_RS17390

39. Purine-Nucleoside Phosphorylase (Xanthosine) (PUNP7), EC 2.4.2.-, 2.4.2.1
   phosphate + xanthosine ⇌ alpha-D-Ribose 1-phosphate + Xanthine  (cytosol)
   Genes: OGW_RS14470 or OGW_RS14465

40. Ribonucleoside-Diphosphate Reductase (ADP) (RNDR1), EC 1.17.4.1
   ADP + Reduced thioredoxin → dADP + H2O + Oxidized thioredoxin  (cytosol)
   Genes: OGW_RS17020 and OGW_RS17015 and OGW_RS08765

41. Ribonucleoside-Diphosphate Reductase (GDP) (RNDR2), EC 1.17.4.1
   GDP + Reduced thioredoxin → dGDP + H2O + Oxidized thioredoxin  (cytosol)
   Genes: OGW_RS08765 and OGW_RS17015 and OGW_RS17020

42. adenylate kinase (dGTP) (ADK9)
   AMP + dGTP ⇌ ADP + dGDP  (cytosol)
   Genes: 1138892.3.1693_17.peg

43. Deoxyguanylate Kinase (dGMP:ATP) (DGK1), EC 2.7.4.12, 2.7.4.13, 2.7.4.8
   ATP + dGMP ⇌ ADP + dGDP  (cytosol)
   Genes: OGW_RS10470 or OGW_RS18045

44. Nucleoside-Diphosphate Kinase (ATP:dGDP) (NDPK5), EC 2.7.4.6
   ATP + dGDP ⇌ ADP + dGTP  (cytosol)
   Genes: OGW_RS08855

45. Nucleoside triphosphate tripolyhydrolase (NTPTP1), EC 3.1.5.1
   dGTP + H2O → Deoxyguanosine + triphosphate(5-)  (cytosol)
   Genes: OGW_RS08190

46. ATP:Deoxyguanosine 5-Phosphotransferase (r0456), EC 2.7.1.113
   ATP + Deoxyguanosine → ADP + dGMP + H+  (cytosol)
   Genes: (OGW_RS12700 or OGW_RS08895 or OGW_RS13655) and (OGW_RS13655 or OGW_RS08895 or OGW_RS12700)

47. adenylate kinase (Inorganic triphosphate) (ADK2), EC 2.7.4.3
   AMP + triphosphate(5-) ⇌ ADP + Diphosphate  (cytosol)
   Genes: OGW_RS14315

48. Ribonucleoside-Diphosphate Reductase (UDP) (RNDR4), EC 1.17.4.1
   Reduced thioredoxin + UDP → dUDP + H2O + Oxidized thioredoxin  (cytosol)
   Genes: OGW_RS17020 and OGW_RS17015 and OGW_RS08765

49. ribonucleoside-triphosphate reductase (ATP) (RNTR1), EC 1.17.4.2
   ATP + Reduced thioredoxin → dATP + H2O + Oxidized thioredoxin  (cytosol)
   Genes: OGW_RS15760

50. ribonucleoside-triphosphate reductase (GTP) (RNTR2), EC 1.17.4.2
   GTP + Reduced thioredoxin → dGTP + H2O + Oxidized thioredoxin  (cytosol)
   Genes: OGW_RS15760

51. Thymidine Kinase (ATP:Thymidine) (TMDK1), EC 2.7.1.145, 2.7.1.21
   ATP + Thymidine → ADP + dTMP + H+  (cytosol)
   Genes: OGW_RS16600

52. uridylate kinase (UMP) (URIDK1), EC 2.7.4.22
   ATP + UMP → ADP + UDP  (cytosol)
   Genes: 1138892.3.141_15.peg

53. Xanthosine hydrolase (XTSNH), EC 3.2.2.8
   H2O + xanthosine → D-ribose + Xanthine  (cytosol)
   Genes: OGW_RS12335

54. Adenylosuccinate Synthase (ADSS), EC 6.3.4.4
   L-aspartate + GTP + IMP → N6-(1,2-Dicarboxyethyl)-AMP + GDP + 2 H+ + phosphate  (cytosol)
   Genes: 1138892.3.1752.peg

55. ITPcytidine 5-phosphotransferase (CYTDK3), EC 2.7.4.14
   Cytidine + ITP(3-) → CMP + H+ + IDP(3-)  (cytosol)
   Genes: OGW_RS11950

56. Nucleoside-Diphosphate Kinase (ATP:IDP) (NDPK9), EC 2.7.4.6
   ATP + IDP(3-) ⇌ ADP + ITP(3-)  (cytosol)
   Genes: OGW_RS08855

57. Guanylate Kinase (GMP:ATP) (GK1), EC 2.7.4.8
   ATP + GMP ⇌ ADP + GDP  (cytosol)
   Genes: OGW_RS18045 or OGW_RS10470

58. GMP Reductase (GMPR), EC 1.7.1.7
   GMP + 2 H+ + NADPH → IMP + NADP+ + Ammonium  (cytosol)
   Genes: 1138892.3.1109.peg

59. IMP Dehydrogenase (IMPD), EC 1.1.1.205
   H2O + IMP + NAD+ → H+ + NADH + Xanthosine 5-phosphate  (cytosol)
   Genes: 1138892.3.1738_19.peg

60. GMP Synthase (GMPS2), EC 6.3.5.2
   ATP + L-glutamine + H2O + Xanthosine 5-phosphate → AMP + L-glutamate + GMP + 2 H+ + Diphosphate  (cytosol)
   Genes: 1138892.3.1778_17.peg